BOFsensitivity_Pt (jdtibochab/sensitivityAnalysis), a genome-scale metabolic model of Phaeodactylum tricornutum CCAP 1055/1: subsystems with one or two reactions

Starch and sucrose metabolism
1. UDPglucose 6-dehydrogenase, EC 1.1.1.22
   H2O + 2 NAD+ + UDPglucose -> 3 H+ + 2 NADH + UDP-D-glucuronate  (cytosol)
   Genes: PHATRDRAFT_18745
2. Trehalose-6-phosphate synthase/phosphatase
   H2O + D-Glucose 6-phosphate + UDPglucose -> H+ + Phosphate + UDP + Trehalose  (cytosol)
   Genes: PHATRDRAFT_20504 or PHATRDRAFT_15140

Amino acid metabolism: Homoserine biosynthesis
1. Aspartate kinase, EC 2.7.2.4
   ATP + L-Aspartate -> ADP + 4-Phospho-L-aspartate  (chloroplast)
   Genes: PHATRDRAFT_22113 or PHATRDRAFT_52316
2. Homoserine dehydrogenase, EC 1.1.1.3
   H+ + NADH + L-Aspartate 4-semialdehyde <-> NAD+ + L-Homoserine  (chloroplast)
   Genes: PHATRDRAFT_26813 or PHATRDRAFT_22113

Amino acid metabolism: Phenylalanine metabolism
1. 4a-hydroxytetrahydrobiopterin dehydratase
   4a-Hydroxytetrahydrobiopterin -> H2O + 6,7-Dihydrobiopterin  (mitochondrion)
   Genes: PHATRDRAFT_14356

Galactose metabolism
1. UDP-Glucose-Pyrophosphorylase/Phosphoglucomutase fusion protein
   H+ + UTP + D-Glucose 6-phosphate -> Diphosphate + UDPglucose  (cytosol)
   Genes: UGP/PGM [Phatr3_EG02613]

Cofactor biosynthesis: Lipoate biosynthesis
1. Octanoyl-[acp]:sulfur sulfurtransferase
   2 Reduced ferredoxin + 2 S-Adenosyl-L-methionine + 2 L-Cysteine + Octanoyl-ACP (n-C8:0ACP) -> 2 Oxidized ferredoxin + 2 L-Alanine + 2 L-Methionine + Lipoyl-[acp] + 2 5'-Deoxyadenosine  (mitochondrion)
   Genes: (PHATRDRAFT_18029 and IscS [PHATRDRAFT_34119] and PHATRDRAFT_16693) or (PHATRDRAFT_18029 and IscS [PHATRDRAFT_34119] and PHATRDRAFT_7780) or (PHATRDRAFT_28652 and IscS [PHATRDRAFT_34119] and PHATRDRAFT_16693) or (PHATRDRAFT_28652 and IscS [PHATRDRAFT_34119] and PHATRDRAFT_7780)
2. Lipoyl-ACP:protein lipoyltransferase
   Ammonium + Lipoyl-[acp] -> H+ + Lipoamide + Acyl carrier protein  (mitochondrion)
   Genes: PHATRDRAFT_51454

Amino acid metabolism: Tryptophan metabolism
1. Tryptophanase (L-tryptophan), EC 4.1.99.1
   H2O + L-Tryptophan -> Ammonium + Pyruvate + Indole  (cytosol)
   Genes: PHATRDRAFT_49505

Amino acid metabolism: Homocysteine biosynthesis
1. Cystathionine gamma-synthase
   L-Cysteine + O Acetyl L homoserine -> H+ + Acetate + L-Cystathionine  (mitochondrion)
   Genes: PHATRDRAFT_49903

Metabolism of other amino acids: beta-Alanine metabolism
1. Beta-Aminopropion aldehyde NAD+ oxidoreductase
   H2O + NAD+ + Beta-Aminopropion aldehyde -> 2 H+ + NADH + Beta-Alanine  (cytosol)
   Genes: PHATRDRAFT_16540

Transport, thylakoid
1. O2 transport (diffusion), Thylakoid Lumen
   O2 [chloroplast] <-> O2 [thylakoid lumen]
2. H2O transport by passive diffusion, Thylakoid Lumen
   H2O [thylakoid lumen] <-> H2O [chloroplast]

Plastoquinol biosynthesis
1. S-adenosyl-L-methionine:2-methyl-6-solanyl-1,4-benzoquinol C3-methyltransferase
   S-Adenosyl-L-methionine + 2-Methyl-6-solanyl-1,4-benzoquinol -> H+ + S-Adenosyl-L-homocysteine + Plastoquinol  (chloroplast)
   Genes: PHATRDRAFT_33530

Phylloquinone biosynthesis
1. 1,4-dihydroxy-2-naphthoate phytyltransferase
   NADP+ + Phytyl diphosphate + 1,4-Dihydroxy-2-naphthoate -> NADPH + Diphosphate + CO2 + Demethylphylloquinone  (chloroplast)
   Genes: PHATRDRAFT_44670
2. S-adenosylmethione:2-demthylphylloquinone methyltransferase
   S-Adenosyl-L-methionine + Demethylphylloquinone -> H+ + S-Adenosyl-L-homocysteine + Phylloquinone  (chloroplast)
   Genes: PHATRDRAFT_20833

Sulfolipid biosynthesis
1. Delta-12 desaturase (16:2(9Z,12Z)/16:0)(SQDG sn-1)
   2 H+ + O2 + 2 Reduced ferredoxin + Sulfoquinovosyl diacylglycerol(16:1(9Z)/16:0) -> 2 H2O + 2 Oxidized ferredoxin + Sulfoquinovosyl diacylglycerol(16:2(9Z,12Z)/16:0)  (chloroplast)
   Genes: PTD12 [PHATRDRAFT_48423]
2. Sulfoquinovosyl diacylglycerol-2-O-acyl transferase (20:5(5Z,8Z,11Z,14Z,17Z)/16:0)(SQDG-2-O-20:5(5Z,8Z,11Z,14Z,17Z))
   1-(5Z,8Z,11Z,14Z,17Z)-Eicosapentaenoyl-sn-glycerol-3-phosphate + Sulfoquinovosyl diacylglycerol(20:5(5Z,8Z,11Z,14Z,17Z)/16:0) -> Glycerol 3-phosphate + 2-O-acyl-sulfoquinovosyl diacylglycerol(20:5(5Z,8Z,11Z,14Z,17Z)/16:0/2-O-20:5(5Z,8Z,11Z,14Z,17Z))  (chloroplast)

Modeling: Biomass
1. Biomass equation for model testing
   0.343 Biomass: proteins and amino acids [cytosol] + 0.023 Biomass: chlorophylls and pigments [chloroplast] + 0.325 Biomass: membrane lipids [cytosol] + 0.052 Biomass: Triacylglycerides [cytosol] + 0.005 Biomass: DNA [cytosol] + 0.037 Biomass: RNA [cytosol] + 0.215 Biomass: carbohydrates [cytosol] -> Biomass: total [cytosol]

Modeling: ATP maintenance
1. Non-growth associated ATP maintenance, EC 3.6.1.15, 3.6.1.3, 3.6.1.5
   H2O + ATP -> H+ + Phosphate + ADP  (chloroplast)
2. ATP phosphohydrolase, mitochondria, EC 3.6.1.15, 3.6.1.3, 3.6.1.5
   H2O + ATP -> H+ + Phosphate + ADP  (mitochondrion)